Swainston2016 - Reconstruction of human metabolic network (Recon 2.2) (WalhoutLab/eFPA): Transport, lysosomal (part 2 of 2)
Organism: an organism or community that the file does not name
106 reactions and 29 genes.

reaction | equation | compartment | EC | gene rule | PMID
(continued) and HGNC:863 and HGNC:864) or (HGNC:13527 and HGNC:16832 and HGNC:18264 and HGNC:18266 and HGNC:18303 and HGNC:18481 and HGNC:851 and HGNC:854 and HGNC:855 and HGNC:857 and HGNC:861 and HGNC:862 and HGNC:863) or (HGNC:13527 and HGNC:16832 and HGNC:18264 and HGNC:18266 and HGNC:18303 and HGNC:18481 and HGNC:851 and HGNC:854 and HGNC:855 and HGNC:857 and HGNC:861 and HGNC:863 and HGNC:864) or (HGNC:13527 and HGNC:16832 and HGNC:18264 and HGNC:18266 and HGNC:18303 and HGNC:851 and HGNC:853 and HGNC:855 and HGNC:857 and HGNC:861 and HGNC:862 and HGNC:863 and HGNC:865) or (HGNC:13527 and HGNC:16832 and HGNC:18264 and HGNC:18266 and HGNC:18303 and HGNC:851 and HGNC:853 and HGNC:855 and HGNC:857 and HGNC:861 and HGNC:862 and HGNC:863 and HGNC:866) or (HGNC:13527 and HGNC:16832 and HGNC:18264 and HGNC:18266 and HGNC:18303 and HGNC:851 and HGNC:853 and HGNC:855 and HGNC:857 and HGNC:861 and HGNC:863 and HGNC:864 and HGNC:865) or (HGNC:13527 and HGNC:16832 and HGNC:18264 and HGNC:18266 and HGNC:18303 and HGNC:851 and HGNC:853 and HGNC:855 and HGNC:857 and HGNC:861 and HGNC:863 and HGNC:864 and HGNC:866) or (HGNC:13527 and HGNC:16832 and HGNC:18264 and HGNC:18266 and HGNC:18303 and HGNC:851 and HGNC:854 and HGNC:855 and HGNC:857 and HGNC:861 and HGNC:862 and HGNC:863 and HGNC:865) or (HGNC:13527 and HGNC:16832 and HGNC:18264 and HGNC:18266 and HGNC:18303 and HGNC:851 and HGNC:854 and HGNC:855 and HGNC:857 and HGNC:861 and HGNC:862 and HGNC:863 and HGNC:866) or (HGNC:13527 and HGNC:16832 and HGNC:18264 and HGNC:18266 and HGNC:18303 and HGNC:851 and HGNC:854 and HGNC:855 and HGNC:857 and HGNC:861 and HGNC:863 and HGNC:864 and HGNC:865) or (HGNC:13527 and HGNC:16832 and HGNC:18264 and HGNC:18266 and HGNC:18303 and HGNC:851 and HGNC:854 and HGNC:855 and HGNC:857 and HGNC:861 and HGNC:863 and HGNC:864 and HGNC:866) or (HGNC:13527 and HGNC:16832 and HGNC:18265 and HGNC:18266 and HGNC:18303 and HGNC:18481 and HGNC:851 and HGNC:853 and HGNC:855 and HGNC:856 and HGNC:857 and HGNC:861 and HGNC:863) or (HGNC:13527 and HGNC:16832 and HGNC:18265 and HGNC:18266 and HGNC:18303 and HGNC:18481 and HGNC:851 and HGNC:854 and HGNC:855 and HGNC:856 and HGNC:857 and HGNC:861 and HGNC:863) or (HGNC:13527 and HGNC:16832 and HGNC:18265 and HGNC:18266 and HGNC:18303 and HGNC:851 and HGNC:853 and HGNC:855 and HGNC:856 and HGNC:857 and HGNC:861 and HGNC:863 and HGNC:865) or (HGNC:13527 and HGNC:16832 and HGNC:18265 and HGNC:18266 and HGNC:18303 and HGNC:851 and HGNC:853 and HGNC:855 and HGNC:856 and HGNC:857 and HGNC:861 and HGNC:863 and HGNC:866) or (HGNC:13527 and HGNC:16832 and HGNC:18265 and HGNC:18266 and HGNC:18303 and HGNC:851 and HGNC:854 and HGNC:855 and HGNC:856 and HGNC:857 and HGNC:861 and HGNC:863 and HGNC:865) or (HGNC:13527 and HGNC:16832 and HGNC:18265 and HGNC:18266 and HGNC:18303 and HGNC:851 and HGNC:854 and HGNC:855 and HGNC:856 and HGNC:857 and HGNC:861 and HGNC:863 and HGNC:866) or (HGNC:13527 and HGNC:16832 and HGNC:18266 and HGNC:18303 and HGNC:18481 and HGNC:851 and HGNC:853 and HGNC:855 and HGNC:856 and HGNC:857 and HGNC:861 and HGNC:862 and HGNC:863) or (HGNC:13527 and HGNC:16832 and HGNC:18266 and HGNC:18303 and HGNC:18481 and HGNC:851 and HGNC:853 and HGNC:855 and HGNC:856 and HGNC:857 and HGNC:861 and HGNC:863 and HGNC:864) or (HGNC:13527 and HGNC:16832 and HGNC:18266 and HGNC:18303 and HGNC:18481 and HGNC:851 and HGNC:854 and HGNC:855 and HGNC:856 and HGNC:857 and HGNC:861 and HGNC:862 and HGNC:863) or (HGNC:13527 and HGNC:16832 and HGNC:18266 and HGNC:18303 and HGNC:18481 and HGNC:851 and HGNC:854 and HGNC:855 and HGNC:856 and HGNC:857 and HGNC:861 and HGNC:863 and HGNC:864) or (HGNC:13527 and HGNC:16832 and HGNC:18266 and HGNC:18303 and HGNC:851 and HGNC:853 and HGNC:855 and HGNC:856 and HGNC:857 and HGNC:861 and HGNC:862 and HGNC:863 and HGNC:865) or (HGNC:13527 and HGNC:16832 and HGNC:18266 and HGNC:18303 and HGNC:851 and HGNC:853 and HGNC:855 and HGNC:856 and HGNC:857 and HGNC:861 and HGNC:862 and HGNC:863 and HGNC:866) or (HGNC:13527 and HGNC:16832 and HGNC:18266 and HGNC:18303 and HGNC:851 and HGNC:853 and HGNC:855 and HGNC:856 and HGNC:857 and HGNC:861 and HGNC:863 and HGNC:864 and HGNC:865) or (HGNC:13527 and HGNC:16832 and HGNC:18266 and HGNC:18303 and HGNC:851 and HGNC:853 and HGNC:855 and HGNC:856 and HGNC:857 and HGNC:861 and HGNC:863 and HGNC:864 and HGNC:866) or (HGNC:13527 and HGNC:16832 and HGNC:18266 and HGNC:18303 and HGNC:851 and HGNC:854 and HGNC:855 and HGNC:856 and HGNC:857 and HGNC:861 and HGNC:862 and HGNC:863 and HGNC:865) or (HGNC:13527 and HGNC:16832 and HGNC:18266 and HGNC:18303 and HGNC:851 and HGNC:854 and HGNC:855 and HGNC:856 and HGNC:857 and HGNC:861 and HGNC:862 and HGNC:863 and HGNC:866) or (HGNC:13527 and HGNC:16832 and HGNC:18266 and HGNC:18303 and HGNC:851 and HGNC:854 and HGNC:855 and HGNC:856 and HGNC:857 and HGNC:861 and HGNC:863 and HGNC:864 and HGNC:865) or (HGNC:13527 and HGNC:16832 and HGNC:18266 and HGNC:18303 and HGNC:851 and HGNC:854 and HGNC:855 and HGNC:856 and HGNC:857 and HGNC:861 and HGNC:863 and HGNC:864 and HGNC:866) | -
choline phosphate intracellular transport | choline phosphate(1-) [cytoplasm] <=> choline phosphate(1-) [lysosome] | several | - | - | -
CoA transport in lysosome via diffusion | coenzyme A(4-) [cytoplasm] <=> coenzyme A(4-) [lysosome] | several | - | - | -
chondroitin sulfate A transport, extracellular to lysosome | chondroitin sulfate A (GalNAc4S-GlcA) proteoglycan [extracellular space] => chondroitin sulfate A (GalNAc4S-GlcA) proteoglycan [lysosome] | several | - | - | -
chondroitin sulfate B transport, extracellular to lysosome | chondroitin sulfate B / dermatan sulfate (IdoA2S-GalNAc4S) proteoglycan [extracellular space] => chondroitin sulfate B / dermatan sulfate (IdoA2S-GalNAc4S) proteoglycan [lysosome] | several | - | - | -
chondroitin sulfate C transport, extracellular to lysosome | chondroitin sulfate C (GalNAc6S-GlcA) proteoglycan [extracellular space] => chondroitin sulfate C (GalNAc6S-GlcA) proteoglycan [lysosome] | several | - | - | -
chondroitin sulfate D transport, extracellular to lysosome | chondroitin sulfate D (GlcNAc6S-GlcA2S) proteoglycan [extracellular space] => chondroitin sulfate D (GlcNAc6S-GlcA2S) proteoglycan [lysosome] | several | - | - | -
chondroitin sulfate E transport, extracellular to lysosome | chondroitin sulfate E (GalNAc4,6diS-GlcA) proteoglycan [extracellular space] => chondroitin sulfate E (GalNAc4,6diS-GlcA) proteoglycan [lysosome] | several | - | - | -
Cytidine facilated transport from lysosome | cytidine [lysosome] <=> cytidine [cytoplasm] | several | - | HGNC:23096 | -
D-alanine transport via proton symport (lysosome) | D-alanine [lysosome] + proton [lysosome] <=> D-alanine [cytoplasm] + proton [cytoplasm] | several | - | HGNC:18761 | -
dihydrofolate reversible lysosomal transport | dihydrofolate(2-) [cytoplasm] <=> dihydrofolate(2-) [lysosome] | several | - | - | -
digalside hs intracellular transport | Digalactosylceramide [cytoplasm] <=> Digalactosylceramide [lysosome] | several | - | - | -
dephospho-CoA transport from lysosome via diffusion | 3'-dephospho-CoA(2-) [lysosome] <=> 3'-dephospho-CoA(2-) [cytoplasm] | several | - | - | -
formaldehyde transport via diffusion (lysosomall) | formaldehyde [lysosome] <=> formaldehyde [cytoplasm] | several | - | - | -
L-fucose efflux from lysosome | L-fucose [lysosome] => L-fucose [cytoplasm] | several | - | - | -
galgluside hs intracellular transport | beta-D-galactosyl-(1->4)-beta-D-glucosyl-(1<->1)-N-acylsphingosine [cytoplasm] <=> beta-D-galactosyl-(1->4)-beta-D-glucosyl-(1<->1)-N-acylsphingosine [lysosome] | several | - | - | -
galactocerebroside intracellular transport | N-acyl-beta-D-galactosylsphingosine [cytoplasm] <=> N-acyl-beta-D-galactosylsphingosine [lysosome] | several | - | - | -
galactose efflux from lysosome | D-galactose [lysosome] => D-galactose [cytoplasm] | several | - | - | -
globoside intracellular transport | N-acetyl-beta-D-galactosaminyl-(1->3)-alpha-D-galactosyl-(1->4)-beta-D-galactosyl-(1->4)-beta-D-glucosylceramide [cytoplasm] <=> N-acetyl-beta-D-galactosaminyl-(1->3)-alpha-D-galactosyl-(1->4)-beta-D-galactosyl-(1->4)-beta-D-glucosylceramide [lysosome] | several | - | - | -
glucose efflux from lysosome | D-glucopyranose [lysosome] => D-glucopyranose [cytoplasm] | several | - | - | -
glucuronate transport into lysososme | D-glucuronate [cytoplasm] + proton [cytoplasm] <=> D-glucuronate [lysosome] + proton [lysosome] | several | - | HGNC:10933 | 2768261, 10581036, 2768266
Glutamate transport, lysosomal | L-glutamate(1-) [lysosome] => L-glutamate(1-) [cytoplasm] | several | - | - | -
glycine reversible transport via proton symport (lysosome) | glycine [lysosome] + proton [lysosome] <=> glycine [cytoplasm] + proton [cytoplasm] | several | - | HGNC:18761 | -
guanosine facilated transport from lysosome | guanosine [lysosome] <=> guanosine [cytoplasm] | several | - | HGNC:23096 | -
hydrogen peroxide lysosomal transport via diffusion | hydrogen peroxide [cytoplasm] <=> hydrogen peroxide [lysosome] | several | - | - | -
H2O transport, lysosomal | water [cytoplasm] <=> water [lysosome] | several | - | - | -
hyaluronan transport, extracellular to lysosome | hyaluronic acid [extracellular space] => hyaluronic acid [lysosome] | several | 3.2.1.35 | - | -
heparan sulfate transport, extracellular to lysosome | heparan sulfate proteoglycan [extracellular space] => heparan sulfate proteoglycan [lysosome] | several | - | - | -
hypoxanthine facilated transport from lysosome | hypoxanthine [lysosome] <=> hypoxanthine [cytoplasm] | several | - | HGNC:23096 | -
iduronate transport into lysososme | proton [cytoplasm] + aldehydo-L-iduronate [cytoplasm] <=> proton [lysosome] + aldehydo-L-iduronate [lysosome] | several | - | HGNC:10933 | 2768261, 10581036, 2768266
inosine facilated transport from lysosome | inosine [lysosome] <=> inosine [cytoplasm] | several | - | HGNC:23096 | -
keratan sulfate II (core 2) transport, extracellular to lysosome | keratan sulfate II (core 2-linked) [extracellular space] => keratan sulfate II (core 2-linked) [lysosome] | several | - | - | -
keratan sulfate II (core 4) transport, extracellular to lysosome | keratan sulfate II (core 4-linked) [extracellular space] => keratan sulfate II (core 4-linked) [lysosome] | several | - | - | -
keratan sulfate I transport, extracellular to lysosome | keratan sulfate I [extracellular space] => keratan sulfate I [lysosome] | several | - | - | -
lactose transport from cytosol to lysosome (via autophagocytosis) | lactose [cytoplasm] => lactose [lysosome] | several | - | - | -
mannose efflux from lysosome | D-mannose [lysosome] => D-mannose [cytoplasm] | several | - | - | -
Methanol transporter, lysosome | methanol [cytoplasm] <=> methanol [lysosome] | several | - | - | -
n2m2nmasn transport, extracellular to lysosome | N-Acetyl-beta-D-glucosaminyl-1,2-alpha-D-mannosyl-1,3-(N-acetyl-beta-D-glucosaminyl-1,2-alpha-D-mannosyl-1,6)-(N-acetyl-beta-D-glucosaminyl-1,4)-beta-D-mannosyl-1,4-N-acetyl-beta-D-glucosaminyl-R [extracellular space] => N-Acetyl-beta-D-glucosaminyl-1,2-alpha-D-mannosyl-1,3-(N-acetyl-beta-D-glucosaminyl-1,2-alpha-D-mannosyl-1,6)-(N-acetyl-beta-D-glucosaminyl-1,4)-beta-D-mannosyl-1,4-N-acetyl-beta-D-glucosaminyl-R [lysosome] | several | - | - | -
D-proline reversible transport via proton symport (lysosome) | proton [lysosome] + D-proline [lysosome] <=> proton [cytoplasm] + D-proline [cytoplasm] | several | - | HGNC:18761 | -
L-proline reversible transport via proton symport (lysosome) | proton [lysosome] + L-proline [lysosome] <=> proton [cytoplasm] + L-proline [cytoplasm] | several | - | HGNC:18761 | -
fatty acid intracellular transport | fatty acid anion [cytoplasm] <=> fatty acid anion [lysosome] | several | - | - | -
s2l2fn2m2masn transport, extracellular to lysosome | PA6 [extracellular space] => PA6 [lysosome] | several | - | - | -
s2l2n2m2masn transport, extracellular to lysosome | de-Fuc form of PA6 [extracellular space] => de-Fuc form of PA6 [lysosome] | several | - | - | -
sgalside hs intracellular transport | sulfatide galactocerebroside [cytoplasm] <=> sulfatide galactocerebroside [lysosome] | several | - | - | -
Sulfate transport (lysosome) | sulfate [lysosome] <=> sulfate [cytoplasm] | several | - | - | -
sphingosine intracellular transport | sphingosine(1+) [cytoplasm] <=> sphingosine(1+) [lysosome] | several | - | - | -
sphingomyelin intracellular transport | sphingomyelin d18:1(1+) [cytoplasm] <=> sphingomyelin d18:1(1+) [lysosome] | several | - | - | -
5,6,7,8-Tetrahydrofolate transport, diffusion, lysosomal | (6S)-5,6,7,8-tetrahydrofolate(2-) [cytoplasm] <=> (6S)-5,6,7,8-tetrahydrofolate(2-) [lysosome] | several | - | - | -
thymidine facilated transport from lysosome | thymidine [lysosome] <=> thymidine [cytoplasm] | several | - | HGNC:23096 | -
udpacgal intracellular transport | UDP-N-acetyl-D-galactosamine(2-) [cytoplasm] <=> UDP-N-acetyl-D-galactosamine(2-) [lysosome] | several | - | - | -
udp intracellular transport | UDP(3-) [cytoplasm] <=> UDP(3-) [lysosome] | several | - | - | -
uridine facilated transport from lysosome | uridine [lysosome] <=> uridine [cytoplasm] | several | - | HGNC:23096 | -
Xylose efflux from lysosome | aldehydo-D-xylose [lysosome] => aldehydo-D-xylose [cytoplasm] | several | - | - | -
Vesicular transport | L-isoleucine [lysosome] => L-isoleucine [cytoplasm] | several | - | - | -
Vesicular transport | L-threonine [lysosome] => L-threonine [cytoplasm] | several | - | - | -
Transport reaction | arachidonate [lysosome] <=> arachidonate [cytoplasm] | several | - | - | -
Transport reaction | palmitate [lysosome] <=> palmitate [cytoplasm] | several | - | - | -
solute carrier family 27 (fatty acid transporter), member 5  TCDB:4.C.1.1.5 TCDB:4.C.1.1.8 | stearate [lysosome] <=> stearate [cytoplasm] | several | - | HGNC:10999 | -
Vesicular transport | linoleate [lysosome] => linoleate [endoplasmic reticulum] | several | - | - | -
Vesicular transport | linoleate [lysosome] <=> linoleate [cytoplasm] | several | - | - | -
Vesicular transport | cholesterol [lysosome] => cholesterol [cytoplasm] | several | - | - | -
Major Facilitator(MFS) TCDB:2.A.18.6.7 | L-argininium(1+) [lysosome] => L-argininium(1+) [cytoplasm] | several | - | HGNC:14679 | -
Vesicular transport | L-asparagine [lysosome] => L-asparagine [cytoplasm] | several | - | - | -
Vesicular transport | L-aspartate(1-) [lysosome] => L-aspartate(1-) [cytoplasm] | several | - | - | -
Vesicular transport | L-cysteine [lysosome] => L-cysteine [cytoplasm] | several | - | - | -
Postulated transport reaction | L-glutamine [lysosome] => L-glutamine [cytoplasm] | several | - | - | -
Vesicular transport | L-histidine [lysosome] => L-histidine [cytoplasm] | several | - | - | -
Vesicular transport | L-leucine [lysosome] => L-leucine [cytoplasm] | several | - | - | -
Transport reaction | L-lysinium(1+) [lysosome] => L-lysinium(1+) [cytoplasm] | several | - | - | -
Transport reaction | L-methionine [lysosome] => L-methionine [cytoplasm] | several | - | - | -
Vesicular transport | L-phenylalanine [lysosome] => L-phenylalanine [cytoplasm] | several | - | - | -
Postulated transport reaction | L-serine [lysosome] => L-serine [cytoplasm] | several | - | - | -
Vesicular transport | L-tryptophan [lysosome] => L-tryptophan [cytoplasm] | several | - | - | -
Vesicular transport | L-tyrosine [lysosome] => L-tyrosine [cytoplasm] | several | - | - | -
Vesicular transport | L-valine [lysosome] => L-valine [cytoplasm] | several | 1.1.1.170 | - | -
Facilitated diffusion | hydrogenphosphate [lysosome] => hydrogenphosphate [cytoplasm] | several | - | - | -
Vesicular transport | gamma-linolenate [cytoplasm] => gamma-linolenate [lysosome] | several | - | - | -
Vesicular transport | gamma-linolenate [lysosome] => gamma-linolenate [endoplasmic reticulum] | several | - | - | -
Vesicular transport | oleate [lysosome] => oleate [endoplasmic reticulum] | several | - | - | -
Vesicular transport | oleate [lysosome] <=> oleate [cytoplasm] | several | - | - | -
Vesicular transport | palmitoleate [cytoplasm] => palmitoleate [lysosome] | several | - | - | -
Vesicular transport | alpha-linolenate [cytoplasm] => alpha-linolenate [lysosome] | several | - | - | -
Vesicular transport | alpha-linolenate [lysosome] => alpha-linolenate [endoplasmic reticulum] | several | - | - | -
Vesicular transport | all-cis-icosa-8,11,14-trienoate [cytoplasm] => all-cis-icosa-8,11,14-trienoate [lysosome] | several | - | - | -
Vesicular transport | all-cis-icosa-8,11,14-trienoate [lysosome] => all-cis-icosa-8,11,14-trienoate [endoplasmic reticulum] | several | - | - | -
Transport of L-Carnosine by hPT3 or hPT4 peptide transporter. | carnosine [lysosome] => carnosine [cytoplasm] | several | - | HGNC:18068 or HGNC:23090 | 12905028
Transport of L-Histidine by hPT3 or hPT4 peptide transporters. | proton [lysosome] + L-histidine [lysosome] => proton [cytoplasm] + L-histidine [cytoplasm] | several | - | HGNC:18068 or HGNC:23090 | 12905028